Amino acids and related molecules in an organism or community that the file does not name
Subsystem of B_uniformis (behzadk/ParaGEM), a genome-scale metabolic model of an organism or community that the file does not name. It holds 3 reactions and 3 genes.
The model file names no subsystems; reactions are grouped by the subsystem or pathway that their identifiers have in BiGG, VMH, KEGG or MetaCyc, so a group may be only a fragment of its pathway.

- L-Glutamine + 5-[(5-phospho-1-deoxyribulos-1-ylamino)methylideneamino]-1-(5-phosphoribosyl)imidazole-4-carboxamide -> 5-Amino-1-(5-Phospho-D-ribosyl)imidazole-4-carboxamide + D-erythro-1-(Imidazol-4-yl)glycerol 3-phosphate + L-Glutamate + 2 H+ in the cytosol. Imidazole glycerol 3 phosphate synthase (EC 2.4.2.-, 4.1.3.-, 4.3.2.), encoded by EDO51847_1.
- L-Glutamate + 3-(Imidazol-4-yl)-2-oxopropyl phosphate -> 2-Oxoglutarate + H+ + L-Histidinol phosphate in the cytosol. Histidinol phosphate transaminase (EC 2.6.1.9), encoded by EDO55311_1.
- H2O + 4-Imidazolone-5-propanoate -> N-Formimidoyl-L-glutamate in the cytosol. Imidazolonepropionase (EC 3.5.2, 3.5.2.7), encoded by EDO55462_1.